Pathway: Biosynthesis of nucleotide sugars - Branchiostoma floridae (Florida lancelet)
KEGG pathway bfo01250
Organism: Branchiostoma floridae (Florida lancelet) (Eukaryotes > Animals > other Chordates > Cephalochordates)
Derived from the reference map by orthology, which does not show that the pathway is active here.
Class: Pathway map

CMP-Neu5Ac/Neu5Gc biosynthesis, animals, UDP-GlcNAc => CMP-Neu5Ac => CMP-Neu5Gc (module M00955, complete in this genome)
1) UDP-N-acetyl-alpha-D-glucosamine => N-Acetyl-D-mannosamine. UDP-N-acetyl-alpha-D-glucosamine + H2O <=> N-Acetyl-D-mannosamine + UDP (R00414, EC 3.2.1.183). Catalysed by bifunctional UDP-N-acetylglucosamine 2-epimerase / N-acetylmannosamine kinase: 118413467, 118416361.
2) N-Acetyl-D-mannosamine => N-Acetyl-D-mannosamine 6-phosphate. ATP + N-Acetyl-D-mannosamine <=> ADP + N-Acetyl-D-mannosamine 6-phosphate (R02705, EC 2.7.1.60). Catalysed by bifunctional UDP-N-acetylglucosamine 2-epimerase / N-acetylmannosamine kinase: 118413467, 118416361.
3) N-Acetyl-D-mannosamine 6-phosphate => N-Acetylneuraminate 9-phosphate. N-Acetylneuraminate 9-phosphate + Orthophosphate <=> N-Acetyl-D-mannosamine 6-phosphate + Phosphoenolpyruvate + H2O (R04435, EC 2.5.1.56, 2.5.1.57). Catalysed by sialic acid synthase: 118412951, 118412952.
4) N-Acetylneuraminate 9-phosphate => N-Acetylneuraminate. N-Acetylneuraminate 9-phosphate + H2O <=> N-Acetylneuraminate + Orthophosphate (R01805, EC 3.1.3.29). Catalysed by N-acylneuraminate-9-phosphatase: 118421189.
5) N-Acetylneuraminate <=> CMP-N-acetylneuraminate. CTP + N-Acetylneuraminate <=> Diphosphate + CMP-N-acetylneuraminate (R01117, EC 2.7.7.43). Catalysed by N-acylneuraminate/3-deoxy-D-glycero-D-galacto-nononate cytidylyltransferase: 118406623, 118406756, 118407224, 118421524.
6) CMP-N-acetylneuraminate <=> CMP-N-glycoloylneuraminate. CMP-N-acetylneuraminate + 2 Ferrocytochrome b5 + Oxygen + 2 H+ <=> CMP-N-glycoloylneuraminate + 2 Ferricytochrome b5 + H2O (R01115, EC 1.14.18.2). Catalysed by CMP-N-acetylneuraminate monooxygenase: 118410108, 118418888, 118420159, 118424237, 118430247.

UDP-GlcNAc biosynthesis, eukaryotes, Fru-6P => UDP-GlcNAc (module M00892, complete in this genome)
1) D-Fructose 6-phosphate => D-Glucosamine 6-phosphate. L-Glutamine + D-Fructose 6-phosphate <=> L-Glutamate + D-Glucosamine 6-phosphate (R00768, EC 2.6.1.16). Catalysed by glutamine---fructose-6-phosphate transaminase (isomerizing): 118412080.
2) D-Glucosamine 6-phosphate => N-Acetyl-D-glucosamine 6-phosphate. Acetyl-CoA + D-Glucosamine 6-phosphate <=> CoA + N-Acetyl-D-glucosamine 6-phosphate (R02058, EC 2.3.1.4). Catalysed by glucosamine-phosphate N-acetyltransferase: 118415880.
3) N-Acetyl-D-glucosamine 6-phosphate <=> N-Acetyl-alpha-D-glucosamine 1-phosphate (R08193, EC 5.4.2.3). Catalysed by phosphoacetylglucosamine mutase: 118414118.
4) N-Acetyl-alpha-D-glucosamine 1-phosphate => UDP-N-acetyl-alpha-D-glucosamine. UTP + N-Acetyl-alpha-D-glucosamine 1-phosphate <=> Diphosphate + UDP-N-acetyl-alpha-D-glucosamine (R00416, EC 2.7.7.23). Catalysed by UDP-N-acetylglucosamine/UDP-N-acetylgalactosamine diphosphorylase: 118420933.

UDP-Glc biosynthesis, Glc => UDP-Glc (module M00549, complete in this genome)
1) alpha-D-Glucose => alpha-D-Glucose 6-phosphate. ATP + alpha-D-Glucose <=> ADP + alpha-D-Glucose 6-phosphate (R01786, EC 2.7.1.1). Catalysed by hexokinase: 118414727.
2) alpha-D-Glucose 6-phosphate => D-Glucose 1-phosphate. D-Glucose 1-phosphate <=> alpha-D-Glucose 6-phosphate (R00959, EC 5.4.2.2). Catalysed by phosphoglucomutase: 118431295; phosphoglucomutase / phosphopentomutase: 118419770.
3) D-Glucose 1-phosphate => UDP-glucose. UTP + D-Glucose 1-phosphate <=> Diphosphate + UDP-glucose (R00289, EC 2.7.7.9). Catalysed by UTP--glucose-1-phosphate uridylyltransferase: 118412478.

GDP-Man biosynthesis, Man => GDP-Man (module M01015, complete in this genome)
1) D-Mannose => D-Mannose 6-phosphate. ATP + D-Mannose <=> ADP + D-Mannose 6-phosphate (R01326, EC 2.7.1.1). Catalysed by hexokinase: 118414727.
2) D-Mannose 6-phosphate <=> D-Mannose 1-phosphate (R01818, EC 5.4.2.8). Catalysed by phosphomannomutase: 118429743.
3) D-Mannose 1-phosphate => GDP-mannose. GTP + D-Mannose 1-phosphate <=> Diphosphate + GDP-mannose (R00885, EC 2.7.7.13). Catalysed by mannose-1-phosphate guanylyltransferase: 118409757, 118416013.

UDP-Gal biosynthesis, Gal => UDP-Gal (module M00554, complete in this genome)
1) alpha-D-Galactose => alpha-D-Galactose 1-phosphate. ATP + alpha-D-Galactose <=> ADP + alpha-D-Galactose 1-phosphate (R01092, EC 2.7.1.6). Catalysed by galactokinase: 118429707.
2) alpha-D-Galactose 1-phosphate => UDP-alpha-D-galactose. UDP-glucose + alpha-D-Galactose 1-phosphate <=> D-Glucose 1-phosphate + UDP-alpha-D-galactose (R00955, EC 2.7.7.12). Catalysed by UDPglucose--hexose-1-phosphate uridylyltransferase: 118432730.

GDP-L-Fuc biosynthesis, GDP-Man => GDP-L-Fuc (module M01016, complete in this genome)
1) GDP-mannose => GDP-4-dehydro-6-deoxy-D-mannose. GDP-mannose <=> GDP-4-dehydro-6-deoxy-D-mannose + H2O (R00888, EC 4.2.1.47). Catalysed by GDPmannose 4,6-dehydratase: 118406178, 118417820, 118430598.
2) GDP-4-dehydro-6-deoxy-D-mannose => GDP-L-fucose. GDP-L-fucose + NADP+ <=> GDP-4-dehydro-6-deoxy-D-mannose + NADPH + H+ (R05692, EC 1.1.1.271). Catalysed by GDP-L-fucose synthase: 118406762, 118411643, 118412020.

UDP-GlcA/GalA biosynthesis, UDP-Glc => UDP-GlcA => UDP-GalA (module M00999, complete in this genome)
1) UDP-glucose => UDP-glucuronate. UDP-glucose + H2O + 2 NAD+ <=> UDP-glucuronate + 2 NADH + 2 H+ (R00286, EC 1.1.1.22). Catalysed by UDPglucose 6-dehydrogenase: 118424044.
2) UDP-glucuronate <=> UDP-D-galacturonate (R01385, EC 5.1.3.6). Catalysed by UDP-glucuronate 4-epimerase: 118419307, 118420652.

GDP-L-Fuc biosynthesis, L-Fuc => GDP-L-Fuc (module M01001, complete in this genome)
1) L-Fucose => L-Fucose 1-phosphate. ATP + L-Fucose <=> ADP + L-Fucose 1-phosphate (R03161, EC 2.7.1.52). Catalysed by fucokinase: 118418081.
2) L-Fucose 1-phosphate => GDP-L-fucose. GTP + L-Fucose 1-phosphate <=> Diphosphate + GDP-L-fucose (R01951, EC 2.7.7.30). Catalysed by fucose-1-phosphate guanylyltransferase: 118419618.

UDP-GlcA biosynthesis, myo-inositol => GlcA => UDP-GlcA (module M00994, partly present)
1) myo-Inositol => D-Glucuronate. myo-Inositol + Oxygen <=> D-Glucuronate + H2O (R01184, EC 1.13.99.1). Catalysed by inositol oxygenase: 118426479.
2) D-Glucuronate => D-Glucuronate 1-phosphate. ATP + D-Glucuronate <=> ADP + D-Glucuronate 1-phosphate (R01476, EC 2.7.1.43). Catalysed by glucuronokinase: 118404178.
3) D-Glucuronate 1-phosphate => UDP-glucuronate. Reaction R01381. No gene is listed for this step.

Further reactions
* dTDP-glucose => dTDP-4-oxo-6-deoxy-D-glucose. dTDP-glucose <=> dTDP-4-oxo-6-deoxy-D-glucose + H2O (R06513, EC 4.2.1.46). Catalysed by dTDP-glucose 4,6-dehydratase: 118428223.
* D-Fructose 6-phosphate <=> D-Mannose 6-phosphate. D-Mannose 6-phosphate <=> D-Fructose 6-phosphate (R00772, EC 5.3.1.8). Catalysed by mannose-6-phosphate isomerase: 118403832, 118428177.
* N-Acetyl-alpha-D-galactosamine 1-phosphate => UDP-N-acetyl-D-galactosamine. UTP + N-Acetyl-alpha-D-galactosamine 1-phosphate <=> Diphosphate + UDP-N-acetyl-D-galactosamine (R10183, EC 2.7.7.83). Catalysed by UDP-N-acetylglucosamine/UDP-N-acetylgalactosamine diphosphorylase: 118420933.
* D-Mannose 6-phosphate => 3-Deoxy-D-glycero-D-galacto-non-2-ulopyranosonate 9-phosphate. Phosphoenolpyruvate + D-Mannose 6-phosphate + H2O <=> 3-Deoxy-D-glycero-D-galacto-non-2-ulopyranosonate 9-phosphate + Orthophosphate (R11439, EC 2.5.1.132). Catalysed by sialic acid synthase: 118412951, 118412952.
* 3-Deoxy-D-glycero-D-galacto-non-2-ulopyranosonate => CMP-3-deoxy-D-glycero-D-galacto-non-2-ulopyranosonate. CTP + 3-Deoxy-D-glycero-D-galacto-non-2-ulopyranosonate <=> Diphosphate + CMP-3-deoxy-D-glycero-D-galacto-non-2-ulopyranosonate (R11441, EC 2.7.7.92). Catalysed by N-acylneuraminate/3-deoxy-D-glycero-D-galacto-nononate cytidylyltransferase: 118406623, 118406756, 118407224, 118421524.
* UDP-glucuronate => UDP-D-xylose. UDP-glucuronate <=> UDP-D-xylose + CO2 (R01384, EC 4.1.1.35). Catalysed by UDP-glucuronate decarboxylase: 118427432, 118427433.
* N-Acetyl-D-glucosamine => N-Acetyl-D-glucosamine 6-phosphate. ATP + N-Acetyl-D-glucosamine <=> ADP + N-Acetyl-D-glucosamine 6-phosphate (R01201, EC 2.7.1.59). Catalysed by N-acetylglucosamine kinase: 118414158.
* UDP-glucose <=> UDP-alpha-D-galactose (R00291, EC 5.1.3.2). Catalysed by UDP-glucose 4-epimerase: 118403959.
* alpha-D-Glucose 6-phosphate <=> D-Fructose 6-phosphate (R13199, EC 5.3.1.9). Catalysed by glucose-6-phosphate isomerase: 118418022.
* D-Fructose => D-Fructose 6-phosphate. ATP + D-Fructose <=> ADP + D-Fructose 6-phosphate (R00760, EC 2.7.1.1). Catalysed by hexokinase: 118414727.
* D-Glucosamine => D-Glucosamine 6-phosphate. ATP + D-Glucosamine <=> ADP + D-Glucosamine 6-phosphate (R01961, EC 2.7.1.1). Catalysed by hexokinase: 118414727.
* N-Acetyl-D-galactosamine => N-Acetyl-alpha-D-galactosamine 1-phosphate. N-Acetyl-D-galactosamine + ATP <=> N-Acetyl-alpha-D-galactosamine 1-phosphate + ADP (R08967, EC 2.7.1.157). Catalysed by N-acetylgalactosamine kinase: 118410032.

Modules complete in this genome
* UDP-Glc biosynthesis, Glc => UDP-Glc (M00549)
* UDP-Gal biosynthesis, Gal => UDP-Gal (M00554)
* UDP-GlcNAc biosynthesis, eukaryotes, Fru-6P => UDP-GlcNAc (M00892)
* CMP-Neu5Ac/Neu5Gc biosynthesis, animals, UDP-GlcNAc => CMP-Neu5Ac => CMP-Neu5Gc (M00955)
* GDP-L-Fuc biosynthesis, GDP-Man => GDP-L-Fuc (M01016)
* UDP-GlcA/GalA biosynthesis, UDP-Glc => UDP-GlcA => UDP-GalA (M00999)
* UDP-GlcNAc biosynthesis, GlcNAc => UDP-GlcNAc (M01003)
* GDP-Man biosynthesis, Man => GDP-Man (M01015)
* GDP-L-Fuc biosynthesis, L-Fuc => GDP-L-Fuc (M01001)
* GDP-Man biosynthesis, Fru-6P => GDP-Man (M01000)
